A KEGG organism pathway
Organism: Streptomyces sp. Sge12 (Prokaryotes > Bacteria > Actinomycetota > Streptomyces)
The steps and any description are KEGG's general ones. This genome's genes are matched to them by orthology.
Only part of this genome's gene assignments is listed here.

Reactions
Pyruvate => (S)-2-Acetolactate. (S)-2-Acetolactate + CO2 <=> 2 Pyruvate (R00226, EC 2.2.1.6). Catalysed by acetolactate synthase I/II/III large subunit: B6R96_10995.
2-Oxobutanoate => (S)-2-Aceto-2-hydroxybutanoate. Pyruvate + 2-Oxobutanoate <=> (S)-2-Aceto-2-hydroxybutanoate + CO2 (R08648, EC 2.2.1.6). Catalysed by acetolactate synthase I/II/III large subunit: B6R96_10995.

This pathway is Valine, leucine and isoleucine biosynthesis - Streptomyces sp. Sge12.
KEGG pathway stsg00290
Class: Metabolism > Amino acid metabolism

Modules complete in this genome
Valine/isoleucine biosynthesis, pyruvate => valine / 2-oxobutanoate => isoleucine (M00019)
Isoleucine biosynthesis, threonine => 2-oxobutanoate => isoleucine (M00570)
